Organism: Saccharomyces cerevisiae
Category: Metabolite Pathway / Metabolic

## Description
The biosynthesis of cardiolipin (CL) begins in the endoplasmic reticulum. Glycerone phosphate interacts with an NADPH resulting in the release of NADP and glycerol 3-phosphate. Glycerol 3-phosphate reacts with glycerol-3-phosphate O-acyltransferase resulting in the release of 1-acyl-sn-glycerol 3-phosphate (lysophosphatidic acid or LysoPA). The resulting compound reacts with an acyl-CoA via lysophosphatidate acyltransferase, resulting in the release of a phosphatidic acid (PA or 1,2-diacyl-sn-glycerol 3-phosphate). Phosphatidic acid is transported to the mitochondrial outer membrane. Once in, it gets transported into the mitochondrial inner membrane. The phosphatidic acid reacts with cytidine triphosphate through a phosphatidate cytidyltransferase resulting in the release of a CDP-diacylglycerol (CDP-DG). The resulting compound reacts with a glycerol 3-phosphate through a CDP-diacylglycerol-glycerol-3-phosphate 3-phosphatidyltransferase resulting in the release of cytidine monophosphate and phosphatidylglycerophosphate (PGP). PGP reacts with phosphatidylglycerophosphatase GEP4 resulting in the release of phosphatidylglycerol (PG). PG reacts with a CDP-DG through a cardiolipin synthase resulting in the release of CL and cytidine monophosphate. Cardiolipin remodelling begins with the removal of an acyl chain to form 1-monolysocardiolipin (1-MLCL) via the lipase Cld1p. This is followed by the enzyme Taz1p transferring an acyl chain from a phospholipid (e.g. phosphatidylcholine) to reform cardiolipin.

## Reactions
1. Hydrogen Ion + Glycerone phosphate + NADPH => NADP + Glycerol 3-phosphate
2. (2E)-Hexadecenoyl-CoA + Glycerol 3-phosphate => Coenzyme A + 1-palmitoylglycerol 3-phosphate; enzyme: Glycerol-3-phosphate O-acyltransferase (GPT2, SCT1)
3. Palmityl-CoA + 1-palmitoylglycerol 3-phosphate => Coenzyme A + PA(14:1(9Z)/14:1(11Z)); enzyme: oleoyl-CoA: lysophosphatidate acyltransferase (LOA1, ALE1, TGL4, SLC1, TGL5)
4. Transport: PA(14:1(9Z)/14:1(11Z)) [Endoplasmic Reticulum] => PA(14:1(9Z)/14:1(11Z)) [Mitochondrial Outer Membrane]; transporter: ERMES COMPLEX (MMM1, MDM12, MDM10, MDM34)
5. Transport: PA(14:1(9Z)/14:1(11Z)) [Mitochondrial Outer Membrane] => PA(14:1(9Z)/14:1(11Z)) [Inner Membrane]; transporter: Ups1/Mdm35p heterodimer (UPS1, MDM35)
6. Cytidine triphosphate + Hydrogen Ion + PA(14:1(9Z)/14:1(11Z)) => CDP-DG(14:1(9Z)/14:1(11Z)) + Pyrophosphate; enzyme: Phosphatidate cytidylyltransferase (CDS1, TAM41); EC 2.7.7.41
7. CDP-DG(14:1(9Z)/14:1(11Z)) + Glycerol 3-phosphate => Cytidine monophosphate + PGP(16:0/16:0) + Hydrogen Ion; enzyme: CDP-diacylglycerol--glycerol-3-phosphate 3-phosphatidyltransferase (PGS1); EC 2.7.8.5
8. Water + PGP(16:0/16:0) => PG(16:0/16:0) + Phosphate; enzyme: Phosphatidylglycerophosphatase GEP4, mitochondrial (GEP4); EC 3.1.3.27
9. PG(16:0/16:0) + CDP-DG(16:0/16:1(9Z)) => Cytidine monophosphate + CL(14:1(9Z)/14:1(11Z)/16:0/16:1(9Z)) + Hydrogen Ion; enzyme: Cardiolipin synthase (CMP-forming) (CRD1); EC 2.7.8.41
10. CL(14:1(9Z)/14:1(11Z)/16:0/16:1(9Z)) => CL(14:1(9Z)/14:1(11Z)/16:0/16:1(9Z)) (the change is not specified)
11. CL(14:1(9Z)/14:1(11Z)/16:0/16:1(9Z)) => 1-MLCL(0:0/16:0/16:0/16:0); enzyme: lipase Cldp1 (CENPK1137D_3078)
12. 1-MLCL(0:0/16:0/16:0/16:0) => 2-MLCL(16:0/16:0/16:0/0:0)
13. 2-MLCL(16:0/16:0/16:0/0:0) => 2-MLCL(16:0/16:0/16:0/0:0) (the change is not specified)
14. 2-MLCL(16:0/16:0/16:0/0:0) => CL(14:1(9Z)/14:1(11Z)/16:0/16:1(9Z)); enzyme: transacylase Taz1p (CENPK1137D_1833)

## Proteins
Glycerol-3-phosphate O-acyltransferase 2 (GPT2, P36148); Glycerol-3-phosphate O-acyltransferase 1 (SCT1, P32784); acyl-CoA:lyso-phospholipid acyltransferase (ALE1, Q08548); Probable 1-acyl-sn-glycerol-3-phosphate acyltransferase (SLC1, P33333); Lipase 4 (TGL4, P36165); Lysophosphatidic acid:oleoyl-CoA acyltransferase 1 (LOA1, Q06508); Lipase 5 (TGL5, Q12043); CDP-diacylglycerol--glycerol-3-phosphate 3-phosphatidyltransferase (PGS1, P25578); Phosphatidate cytidylyltransferase, mitochondrial (TAM41, P53230); Phosphatidylglycerophosphatase GEP4, mitochondrial (GEP4, P38812); Protein UPS1, mitochondrial (UPS1, Q05776); Mitochondrial distribution and morphology protein 34 (MDM34, P53083); Phosphatidate cytidylyltransferase (CDS1, P38221); Mitochondrial distribution and morphology protein 35 (MDM35, O60200); Maintenance of mitochondrial morphology protein 1 (MMM1, P41800); Mitochondrial distribution and morphology protein 10 (MDM10, P18409); Mitochondrial distribution and morphology protein 12 (MDM12, Q92328); Cardiolipin synthase (CMP-forming) (CRD1, Q07560); lipase Cldp1 (CENPK1137D_3078, N1P9W4); transacylase Taz1p (CENPK1137D_1833, N1NWI7)

## Metabolites
(2E)-Hexadecenoyl-CoA; 1-MLCL(0:0/16:0/16:0/16:0); 1-palmitoylglycerol 3-phosphate; 2-MLCL(16:0/16:0/16:0/0:0); CDP-DG(14:1(9Z)/14:1(11Z)); CDP-DG(16:0/16:1(9Z)); CL(14:1(9Z)/14:1(11Z)/16:0/16:1(9Z)); Coenzyme A; Cytidine monophosphate; Cytidine triphosphate; Glycerol 3-phosphate; Glycerone phosphate; Hydrogen Ion; NADP; NADPH; PA(14:1(9Z)/14:1(11Z)); PG(16:0/16:0); PGP(16:0/16:0); Palmityl-CoA; Phosphate; Pyrophosphate; Water

## References
PMID 8196651, PMID 7961476, PMID 15210723, PMID 7476212, PMID 8789261, PMID 9169874, PMID 11544256, PMID 8196765, PMID 24374639, PMID 7608137, PMID 1332308, PMID 8972579, PMID 8203164

Pathway: Cardiolipin Biosynthesis CL(14:1(9Z)/14:1(11Z)/16:0/16:1(9Z)) (SMP0009551, PW010409)